One subsystem of modelPP_COL (edkerk/pcSecYeastSpecies), a genome-scale metabolic model of Komagataella phaffii GS115: 68 reactions.
The model file names no subsystems; reactions are grouped by the subsystem or pathway that their identifiers have in BiGG, VMH, KEGG or MetaCyc, so a group may be only a fragment of its pathway.

1. 2-hydroxybutyrate cotransport with proton
   H+ [extracellular] + 2-Hydroxybutyrate [extracellular] <-> H+ [cytoplasm] + 2-Hydroxybutyrate [cytoplasm]

2. 8-Amino-7-oxononanoate reversible transport via proton symport
   H+ [extracellular] + 8-Amino-7-oxononanoate [extracellular] <-> H+ [cytoplasm] + 8-Amino-7-oxononanoate [cytoplasm]

3. D-arabinose reversible transport
   D-Arabinose [extracellular] <-> D-Arabinose [cytoplasm]

4. 7,8-Diaminononanoate reversible transport via proton symport
   H+ [extracellular] + 7,8-Diaminononanoate [extracellular] <-> H+ [cytoplasm] + 7,8-Diaminononanoate [cytoplasm]

5. potassium transport in via proton symport
   H+ [extracellular] + potassium [extracellular] <-> H+ [cytoplasm] + potassium [cytoplasm]

6. melibiose transport in via symport
   H+ [extracellular] + Melibiose [extracellular] -> H+ [cytoplasm] + Melibiose [cytoplasm]

7. sucrose transport in via proton symport
   H+ [extracellular] + Sucrose [extracellular] -> H+ [cytoplasm] + Sucrose [cytoplasm]

8. 2-methylbutyl transport (extracellular)
   2-methylbutyl acetate [cytoplasm] -> 2-methylbutyl acetate [extracellular]

9. Acetyl-CoA:alcohol O-acetyltransferase
   ethylacetate [cytoplasm] -> ethylacetate [extracellular]

10. Isoamyl acetate transport
   Isoamyl acetate [cytoplasm] -> Isoamyl acetate [extracellular]

11. isobutyl acetate transport
   isobutyl acetate [cytoplasm] -> isobutyl acetate [extracellular]

12. Phenethyl acetate transport
   Phenethyl acetate [cytoplasm] -> Phenethyl acetate [extracellular]

13. Taurine transport
   Taurine [cytoplasm] <-> Taurine [extracellular]

14. 5-Aminolevulinate transport in via proton symport
   H+ [extracellular] + 5-Aminolevulinate [extracellular] -> H+ [cytoplasm] + 5-Aminolevulinate [cytoplasm]

15. citrate reversible transport via symport
   H+ [extracellular] + Citrate [extracellular] <-> H+ [cytoplasm] + Citrate [cytoplasm]

16. Octadecynoate (n-C18:2) transport in via uniport
   octadecadienoate [extracellular] -> octadecadienoate [cytoplasm]

17. PAP reversible uniport
   Adenosine 3',5'-bisphosphate [extracellular] <-> Adenosine 3',5'-bisphosphate [cytoplasm]

18. acetaldehyde reversible transport
   Acetaldehyde [extracellular] <-> Acetaldehyde [cytoplasm]

19. L-arabinoase extracellular transport
   L-Arabinose [extracellular] <-> L-Arabinose [cytoplasm]

20. deoxyadenosine transport in via proton symport
   H+ [extracellular] + Deoxyadenosine [extracellular] -> H+ [cytoplasm] + Deoxyadenosine [cytoplasm]

21. deoxycytidine transport in via proton symport
   H+ [extracellular] + Deoxycytidine [extracellular] -> H+ [cytoplasm] + Deoxycytidine [cytoplasm]

22. deoxyguanosine transport in via proton symport
   H+ [extracellular] + Deoxyguanosine [extracellular] -> H+ [cytoplasm] + Deoxyguanosine [cytoplasm]

23. deoxyinosine transport in via proton symport
   H+ [extracellular] + Deoxyinosine [extracellular] -> H+ [cytoplasm] + Deoxyinosine [cytoplasm]

24. dTTP reversible uniport
   dTTP [extracellular] <-> dTTP [cytoplasm]

25. deoxyuridine transport in via proton symport
   H+ [extracellular] + Deoxyuridine [extracellular] -> H+ [cytoplasm] + Deoxyuridine [cytoplasm]

26. ethanolamine transport via diffusion (extracellular)
   Ethanolamine [extracellular] <-> Ethanolamine [cytoplasm]

27. D-glucosamine 6-phosphate reversible uniport
   D-Glucosamine 6-phosphate [extracellular] <-> D-Glucosamine 6-phosphate [cytoplasm]

28. Glycoaldehydye reversible transport
   Glycolaldehyde [extracellular] <-> Glycolaldehyde [cytoplasm]

29. guanosine transport in via proton symport
   H+ [extracellular] + Guanosine [extracellular] -> H+ [cytoplasm] + Guanosine [cytoplasm]

30. oxidized glutathione irreversible uniport
   Oxidized glutathione [extracellular] -> Oxidized glutathione [cytoplasm]

31. Hexadecanoate (n-C16:0) transport in via uniport
   Hexadecanoate [extracellular] <-> Hexadecanoate [cytoplasm]

32. hexadecenoate (n-C16:1) transport in via uniport
   Hexadecenoate [extracellular] <-> Hexadecenoate [cytoplasm]

33. hypoxanthine reversible transport via proton symport
   H+ [extracellular] + Hypoxanthine [extracellular] <-> H+ [cytoplasm] + Hypoxanthine [cytoplasm]

34. nmntp
   H+ [extracellular] + Nicotinamide D-ribonucleotide [extracellular] -> H+ [cytoplasm] + Nicotinamide D-ribonucleotide [cytoplasm]

35. Octadecanoate (n-C18:0) transport in via uniport
   octadecanoate [extracellular] <-> octadecanoate [cytoplasm]

36. L-sorbitol transport via passive diffusion
   L-Sorbitol [extracellular] <-> L-Sorbitol [cytoplasm]

37. L-sorbose reversible transport
   L-Sorbose [extracellular] <-> L-Sorbose [cytoplasm]

38. succinate transport via proton symport
   H+ [extracellular] + Succinate [extracellular] <-> H+ [cytoplasm] + Succinate [cytoplasm]

39. thymine reversible transport via proton antiport
   H+ [extracellular] + Thymine [cytoplasm] <-> H+ [cytoplasm] + Thymine [extracellular]

40. trehalose transport in via proton symporter
   Trehalose [extracellular] + H+ [extracellular] -> H+ [cytoplasm] + Trehalose [cytoplasm]

41. xanthine reversible transport
   Xanthine [extracellular] <-> Xanthine [cytoplasm]

42. xanthosine transport in via proton symport
   H+ [extracellular] + Xanthosine [extracellular] -> H+ [cytoplasm] + Xanthosine [cytoplasm]

43. D-xylose reversible transport
   D-Xylose [extracellular] <-> D-Xylose [cytoplasm]

44. Xylitol transport via passive diffusion
   Xylitol [extracellular] <-> Xylitol [cytoplasm]

45. 2-Methylbutanal transport (extracellular)
   2-Methylbutanal [cytoplasm] <-> 2-Methylbutanal [extracellular]

46. 2-methyl-1-butanol transport (extracellular)
   2-methyl-1-butanol [cytoplasm] <-> 2-methyl-1-butanol [extracellular]

47. 2-methylpropanal transport (extracellular)
   2-methylpropanal [cytoplasm] <-> 2-methylpropanal [extracellular]

48. 2-phenylethanol reversible transport
   2-Phenylethanol [extracellular] <-> 2-Phenylethanol [cytoplasm]

49. 2-Isopropylmalate transport, diffusion
   3-Carboxy-3-hydroxy-4-methylpentanoate [cytoplasm] <-> 3-Carboxy-3-hydroxy-4-methylpentanoate [extracellular]

50. 3-methylbutanal transport (extracellular)
   3-Methylbutanal [cytoplasm] <-> 3-Methylbutanal [extracellular]

51. 3mop reversible trasport
   (S)-3-Methyl-2-oxopentanoate [extracellular] <-> (S)-3-Methyl-2-oxopentanoate [cytoplasm]

52. glyoxylate transport
   Glyoxylate [cytoplasm] <-> Glyoxylate [extracellular]

53. isoamyl alcohol transport (extracellular)
   Isoamyl alcohol [cytoplasm] <-> Isoamyl alcohol [extracellular]

54. isobutyl alcohol transport (extracellular)
   Isobutyl alcohol [cytoplasm] <-> Isobutyl alcohol [extracellular]

55. Tryptophol transport (extracellular
   Indole-3-ethanol [cytoplasm] <-> Indole-3-ethanol [extracellular]

56. NADP transporter
   NADP [cytoplasm] <-> NADP [extracellular]

57. Oxaloacetate transport, EC 5.3.2.2
   Oxaloacetate [cytoplasm] <-> Oxaloacetate [extracellular]

58. Phenylacetaldehyde transport (extracellular)
   Phenylacetaldehyde [cytoplasm] <-> Phenylacetaldehyde [extracellular]

59. fatty acid transport
   tetradecanoate [extracellular] <-> tetradecanoate [cytoplasm]

60. CO2 transporter via diffusion
   CO2 [extracellular] <-> CO2 [cytoplasm]

61. ethanol reversible transport
   Ethanol [extracellular] <-> Ethanol [cytoplasm]

62. formate transport via diffusion
   Formate [extracellular] <-> Formate [cytoplasm]

63. o2 transport (diffusion)
   Oxygen [extracellular] <-> Oxygen [cytoplasm]

64. Octadecenoate (n-C18:1) transport in via uniport
   octadecenoate [extracellular] <-> octadecenoate [cytoplasm]

65. D-sorbitol transport via passive diffusion
   D-Sorbitol [extracellular] <-> D-Sorbitol [cytoplasm]

66. H+ diffusion
   H+ [cytoplasm] -> H+ [extracellular]

67. 2-oxoglutarate reversible transport via symport
   H+ [extracellular] + 2-Oxoglutarate [extracellular] <-> H+ [cytoplasm] + 2-Oxoglutarate [cytoplasm]

68. alpha-ketoglutarate/malate transporter
   2-Oxoglutarate [cytoplasm] + L-Malate [extracellular] <-> L-Malate [cytoplasm] + 2-Oxoglutarate [extracellular]

Subsystem: Transport, extracellular